Purine catabolism in Enterococcus faecalis UAA905
Subsystem of AGORA2 Enterococcus faecalis UAA905, a genome-scale metabolic model of Enterococcus faecalis UAA905, version 2.01. It holds 12 reactions and 12 genes.

- 5-amino-1-(5-phospho-D-ribosyl)imidazole-4-carboxylate + H+ → 5-amino-1-(5-phospho-D-ribosyl)imidazole + CO2 in the cytosol. 5aizc decarboxylase (EC 4.1.1.21), encoded by ((SCO_RS13210 or SCO_RS11695) and SCO_RS11700) or (SCO_RS11695 or SCO_RS13210) or SCO_RS11700. MetaNetX MNXR81638.
- Adenosine + H2O + H+ → Inosine + Ammonium in the cytosol. Adenosine Deaminase (EC 3.5.4.4), encoded by SCO_RS04175. Rhea 24411; KEGG R01560; MetaNetX MNXR95432.
- Inosine + phosphate ⇌ Hypoxanthine + alpha-D-Ribose 1-phosphate in the cytosol. Purine-Nucleoside Phosphorylase (Inosine) (EC 2.4.2.1, 2.4.2.15), encoded by SCO_RS04235 or SCO_RS04240. Rhea 27649; KEGG R01863; MetaNetX MNXR103347.
- Deoxyinosine + phosphate ⇌ 2-Deoxy-D-ribose 1-phosphate + Hypoxanthine in the cytosol. Purine-Nucleoside Phosphorylase (Deoxyinosine) (EC 2.4.2.1, 2.4.2.4), encoded by SCO_RS04235 or SCO_RS04240. Rhea 27753; KEGG R02748; MetaNetX MNXR103348.
- 2-deoxyadenosine + phosphate ⇌ 2-Deoxy-D-ribose 1-phosphate + Adenine in the cytosol. Purine-Nucleoside Phosphorylase (Deoxyadenosine) (EC 2.4.2.1), encoded by SCO_RS04235 or SCO_RS04240. Rhea 27745; KEGG R02557; MetaNetX MNXR103344.
- Deoxyguanosine + phosphate ⇌ 2-Deoxy-D-ribose 1-phosphate + Guanine in the cytosol. Purine-Nucleoside Phosphorylase (Deoxyguanosine) (EC 2.4.2.1, 2.4.2.4), encoded by SCO_RS04235 or SCO_RS04240. Rhea 27741; KEGG R01969; MetaNetX MNXR103346.
- Guanosine + phosphate ⇌ Guanine + alpha-D-Ribose 1-phosphate in the cytosol. Purine-Nucleoside Phosphorylase (Guanosine) (EC 2.4.2.1, 2.4.2.15), encoded by SCO_RS04235 or SCO_RS04240. Rhea 13236; KEGG R02147; MetaNetX MNXR103345.
- Adenosine + H2O → Adenine + D-ribose in the cytosol. adenosine hydrolase (EC 3.2.2.8), encoded by SCO_RS12135. MetaNetX MNXR68287.
- Allantoin + H2O → allantoate + H+ in the cytosol. allantoinase (EC 3.5.2.5), encoded by SCO_RS15670. MetaNetX MNXR81659.
- H2O + IMP → Inosine + phosphate in the cytosol. 5-Nucleotidase (IMP) (EC 3.1.3.5, 3.1.3.99), encoded by SCO_RS03835. Rhea 27721; KEGG R01126; MetaNetX MNXR102030.
- 5-Phospho-alpha-D-ribose 1-diphosphate + Xanthine → Diphosphate + Xanthosine 5-phosphate in the cytosol. xanthine phosphoribosyltransferase (EC 2.4.2.22, 2.4.2.8), encoded by SCO_RS04595 or SCO_RS13225. KEGG R02142; MetaNetX MNXR105243.
- H2O + NAD+ + Xanthine → H+ + NADH + Urate in the cytosol. Xanthine:NAD+ Oxidoreductase (EC 1.17.1.4), encoded by unknown gene and SCO_RS13975 and SCO_RS13975. MetaNetX MNXR5348.

Genes: SCO_RS13210, SCO_RS11695, SCO_RS11700, SCO_RS04175, SCO_RS12135, SCO_RS15670, SCO_RS03835, SCO_RS04235, SCO_RS04240, SCO_RS04595, SCO_RS13225, SCO_RS13975